# Cardiolipin Biosynthesis CL(i-13:0/i-19:0/a-21:0/i-13:0) (SMP0059258, PW060197)

Organism: Homo sapiens
Category: Disease

## Summary
Cardiolipin (CL) is an important component of the inner mitochondrial membrane where it constitutes about 20% of the total lipid composition. It is essential for the optimal function of numerous enzymes that are involved in mitochondrial energy metabolism. (Wikipedia) Cardiolipin biosynthesis occurs mainly in the mitochondria, but there also exists an alternative synthesis route for CDP-diacylglycerol that takes place in the endoplasmic reticulum. This second route may supplement this pathway. All membrane-localized enzymes are coloured dark green in the image. First, dihydroxyacetone phosphate (or glycerone phosphate) from glycolysis is used by the cytosolic enzyme glycerol-3-phosphate dehydrogenase [NAD(+)] to synthesize sn-glycerol 3-phosphate. Second, the mitochondrial outer membrane enzyme glycerol-3-phosphate acyltransferase esterifies an acyl-group to the sn-1 position of sn-glycerol 3-phosphate to form 1-acyl-sn-glycerol 3-phosphate (lysophosphatidic acid or LPA). Third, the enzyme 1-acyl-sn-glycerol-3-phosphate acyltransferase converts LPA into phosphatidic acid (PA or 1,2-diacyl-sn-glycerol 3-phosphate) by esterifying an acyl-group to the sn-2 position of the glycerol backbone. PA is then transferred to the inner mitochondrial membrane to continue cardiolipin synthesis. Fourth, magnesium-dependent phosphatidate cytidylyltransferase catalyzes the conversion of PA into CDP-diacylglycerol. Fifth, CDP-diacylglycerol--glycerol-3-phosphate 3-phosphatidyltransferase synthesizes phosphatidylglycerophosphate (PGP). Sixth, phosphatidylglycerophosphatase and protein-tyrosine phosphatase dephosphorylates PGP to form phosphatidylglycerol (PG). Last, cardiolipin synthase catalyzes the synthesis of cardiolipin by transferring a phosphatidyl group from a second CDP-diacylglycerol to PG. It requires a divalent metal cation cofactor. Newly synthesized cardiolipins undergo remodeling, a process carried out by the enzyme tafazzin. A mutated tafazzin gene disrupts this post-synthetic remodeling and causes Barth syndrome (BTHS), an X-linked human disease (PMID: 16973164). BTHS patients seem to lack acyl specificity and consequently, many potential cardiolipin species can exist (PMID: 16226238).

## Reactions
1. NADH + Dihydroxyacetone phosphate + Hydrogen Ion => NAD + Glycerol 3-phosphate; catalysed by Glycerol-3-phosphate dehydrogenase [NAD(+)], cytoplasmic (GPD1)
2. Isotridecanoyl-CoA + Glycerol 3-phosphate => Coenzyme A + LPA(i-13:0/0:0); catalysed by Glycerol-3-phosphate acyltransferase 1, mitochondrial (GPAM)
3. LPA(i-13:0/0:0) + Isononadecanoyl-CoA => Coenzyme A + PA(i-13:0/i-19:0); catalysed by 1-acyl-sn-glycerol-3-phosphate acyltransferase epsilon (AGPAT5)
4. Cytidine triphosphate + PA(i-13:0/i-19:0) => CDP-DG(i-13:0/i-19:0) + Pyrophosphate; catalysed by Phosphatidate cytidylyltransferase 2 (CDS2); EC 2.7.7.41
5. CDP-DG(i-13:0/i-19:0) + Glycerol 3-phosphate => PGP(i-13:0/i-19:0) + Cytidine monophosphate; catalysed by CDP-diacylglycerol--glycerol-3-phosphate 3-phosphatidyltransferase, mitochondrial (PGS1); EC 2.7.8.5
6. PGP(i-13:0/i-19:0) + Water => PG(i-13:0/i-19:0) + Phosphate; catalysed by Phosphatidylglycerophosphatase and protein-tyrosine phosphatase 1 (PTPMT1)
7. CDP-DG(a-21:0/i-13:0) + PG(i-13:0/i-19:0) => Cytidine monophosphate + CL(i-13:0/i-19:0/a-21:0/i-13:0); catalysed by Cardiolipin synthase (CRLS1)

## Linked pathways
Glycolysis via Dihydroxyacetone phosphate

## Proteins
Phosphatidate cytidylyltransferase 2 (CDS2, O95674); Cardiolipin synthase (CRLS1, Q9UJA2); CDP-diacylglycerol--glycerol-3-phosphate 3-phosphatidyltransferase, mitochondrial (PGS1, Q32NB8); Glycerol-3-phosphate acyltransferase 1, mitochondrial (GPAM, Q9HCL2); Glycerol-3-phosphate dehydrogenase [NAD(+)], cytoplasmic (GPD1, P21695); Phosphatidylglycerophosphatase and protein-tyrosine phosphatase 1 (PTPMT1, Q8WUK0); 1-acyl-sn-glycerol-3-phosphate acyltransferase epsilon (AGPAT5, Q9NUQ2)

## Metabolites
CDP-DG(a-21:0/i-13:0); CDP-DG(i-13:0/i-19:0); CL(i-13:0/i-19:0/a-21:0/i-13:0); Coenzyme A; Cytidine monophosphate; Cytidine triphosphate; Dihydroxyacetone phosphate; Glycerol 3-phosphate; Hydrogen Ion; Isononadecanoyl-CoA; Isotridecanoyl-CoA; LPA(i-13:0/0:0); NAD; NADH; PA(i-13:0/i-19:0); PG(i-13:0/i-19:0); PGP(i-13:0/i-19:0); Phosphate; Pyrophosphate; Water

## References
PMID 16678169, PMID 21173190, PMID 22409430, PMID 18238778, PMID 16460752, PMID 24549054, PMID 7772607, PMID 14702039, PMID 17974005